Purine synthesis in Campylobacter jejuni subsp jejuni P854
Subsystem of AGORA2 Campylobacter jejuni subsp jejuni P854, a genome-scale metabolic model of Campylobacter jejuni subsp jejuni P854, version 2.01. It holds 11 reactions and 20 genes.

reaction | equation | compartment | EC | gene rule | PMID
adenylsuccinate lyase | N6-(1,2-Dicarboxyethyl)-AMP ⇌ AMP + Fumarate | cytosol | 4.3.2.2 | (WP_002936599.1 or WP_044261804.1 or WP_044260656.1 or IB90_RS02455 or IB90_RS08975) or (WP_044261804.1 or WP_044260656.1 or IB90_RS02455 or WP_002936599.1 or IB90_RS08975) | -
adenylosuccinate lyase | (S)-2-[5-Amino-1-(5-phospho-D-ribosyl)imidazole-4-carboxamido]succinate ⇌ 5-Amino-1-(5-Phospho-D-ribosyl)imidazole-4-carboxamide + Fumarate | cytosol | 4.3.2.2 | (IB90_RS08975 or WP_002936599.1 or WP_044261804.1 or WP_044260656.1 or IB90_RS02455) or (WP_002936599.1 or WP_044260656.1 or WP_044261804.1 or IB90_RS02455 or IB90_RS08975) | -
Phosphoribosylaminoimidazolecarboxamide Formyltransferase | 10-Formyltetrahydrofolate + 5-Amino-1-(5-Phospho-D-ribosyl)imidazole-4-carboxamide ⇌ 5-Formamido-1-(5-phospho-D-ribosyl)imidazole-4-carboxamide + 5,6,7,8-Tetrahydrofolate | cytosol | 2.1.2.3 | IB90_RS09330 and IB90_RS09330 | -
IMP Cyclohydrolase | Water + IMP ⇌ 5-Formamido-1-(5-phospho-D-ribosyl)imidazole-4-carboxamide | cytosol | 2.1.2.3, 3.5.4.10 | IB90_RS09330 and IB90_RS09330 | -
Glutamine Phosphoribosyldiphosphate Amidotransferase | L-glutamine + Water + 5-Phospho-alpha-D-ribose 1-diphosphate → L-glutamate + Diphosphate + 5-Phospho-beta-D-ribosylamine | cytosol | 2.4.2.14 | (WP_044260748.1 or IB90_RS02940) or IB90_RS04430 | -
phosphoribosylglycinamide synthetase | ATP + Glycine + 5-Phospho-beta-D-ribosylamine → ADP + N1-(5-Phospho-D-ribosyl)glycinamide + proton + hydrogenphosphate | cytosol | 6.3.4.13 | IB90_RS07075 or WP_002853212.1 | -
phosphoribosylglycinamide formyltransferase, irreversible | 10-Formyltetrahydrofolate + N1-(5-Phospho-D-ribosyl)glycinamide → N2-Formyl-N1-(5-phospho-D-ribosyl)glycinamide + proton + 5,6,7,8-Tetrahydrofolate | cytosol | 2.1.2.2 | (WP_044260737.1 or IB90_RS02895) or (IB90_RS02895 or WP_044260737.1) | -
Phosphoribosylformylglycinamidine Synthase | ATP + N2-Formyl-N1-(5-phospho-D-ribosyl)glycinamide + L-glutamine + Water → ADP + 2-(Formamido)-N1-(5-phospho-D-ribosyl)acetamidine + L-glutamate + proton + hydrogenphosphate | cytosol | 6.3.5.3 | IB90_RS05900 and IB90_RS05895 and IB90_RS09320 | -
phosphoribosylaminoimidazole synthase | ATP + 2-(Formamido)-N1-(5-phospho-D-ribosyl)acetamidine → ADP + 5-amino-1-(5-phospho-D-ribosyl)imidazole + 2 proton + hydrogenphosphate | cytosol | 6.3.3.1 | (IB90_RS00870 or WP_002860687.1) or (IB90_RS00870 or WP_002860687.1) | -
Phosphoribosylaminoimidazole carboxylase | 5-amino-1-(5-phospho-D-ribosyl)imidazole + ATP + Bicarbonate → 5-amino-1-(5-phospho-D-ribosyl)imidazole-4-carboxylate + ADP + proton + hydrogenphosphate | cytosol | 4.1.1.21 | unknown gene and IB90_RS05030 | -
phosphoribosylaminoimidazolesuccinocarboxamide synthase | 5-amino-1-(5-phospho-D-ribosyl)imidazole-4-carboxylate + L-aspartate + ATP → (S)-2-[5-Amino-1-(5-phospho-D-ribosyl)imidazole-4-carboxamido]succinate + ADP + proton + hydrogenphosphate | cytosol | 6.3.2.6 | IB90_RS05905 or (IB90_RS00870 or WP_002860687.1) | -

Genes: WP_002936599.1, WP_044261804.1, WP_044260656.1, IB90_RS02455, IB90_RS08975, IB90_RS09330, IB90_RS05030, WP_044260737.1, IB90_RS02895, WP_044260748.1, IB90_RS02940, IB90_RS04430, IB90_RS07075, WP_002853212.1, IB90_RS00870, WP_002860687.1, IB90_RS05905, IB90_RS05900, IB90_RS05895, IB90_RS09320